agita_genomic (mishakula-group/Dechloromonas_agitata_GSM): Purine and Pyrimidine Biosynthesis
Organism: an organism or community that the file does not name
14 reactions and 10 genes.
The model file names no subsystems; reactions are grouped by the subsystem or pathway that their identifiers have in BiGG, VMH, KEGG or MetaCyc, so a group may be only a fragment of its pathway.

reaction | equation | compartment | EC | gene rule | PMID
agitata_CTPS2_agitata_c: UTP:L-glutamine amido-ligase (ADP-forming) | ATP0 [agitata_c] + L-Glutamine0 [agitata_c] + H2O0 [agitata_c] + UTP0 [agitata_c] + 0.01 agitata_CTPS2_agitata_c upper bound [fraction_reaction] -> ADP0 [agitata_c] + CTP0 [agitata_c] + L-Glutamate0 [agitata_c] + 2 H+0 [agitata_c] + Phosphate0 [agitata_c] | several | 6.3.4.2 | agitata_NZ_KI912532_1_2790435_2788810 | -
agitata_OMPDC_agitata_c: orotidine-5'-phosphate carboxy-lyase (UMP-forming) | H+0 [agitata_c] + Orotidylic acid0 [agitata_c] + 0.01 agitata_OMPDC_agitata_c upper bound [fraction_reaction] -> CO20 [agitata_c] + UMP0 [agitata_c] | several | 4.1.1.23 | agitata_NZ_KI912532_1_1733913_1733104 | -
agitata_IMPD_agitata_c: IMP:NAD+ oxidoreductase | H2O0 [agitata_c] + IMP0 [agitata_c] + NAD0 [agitata_c] + 0.01 agitata_IMPD_agitata_c upper bound [fraction_reaction] <-> H+0 [agitata_c] + NADH0 [agitata_c] + XMP0 [agitata_c] + 0.01 agitata_IMPD_agitata_c lower bound [fraction_reaction] | several | 1.1.1.205, 1.2.1.14 | agitata_NZ_KI912532_1_2762509_2761061 | -
agitata_ASPCT_agitata_c: carbamoyl-phosphate:L-aspartate carbamoyltransferase | L-Aspartate0 [agitata_c] + Carbamoylphosphate0 [agitata_c] + 0.01 agitata_ASPCT_agitata_c upper bound [fraction_reaction] <-> N-Carbamoyl-L-aspartate0 [agitata_c] + H+0 [agitata_c] + Phosphate0 [agitata_c] + 0.01 agitata_ASPCT_agitata_c lower bound [fraction_reaction] | several | 2.1.3.2 | - | -
agitata_DHORTS_agitata_c: (S)-dihydroorotate amidohydrolase | S-Dihydroorotate0 [agitata_c] + H2O0 [agitata_c] + 0.01 agitata_DHORTS_agitata_c upper bound [fraction_reaction] <-> N-Carbamoyl-L-aspartate0 [agitata_c] + H+0 [agitata_c] + 0.01 agitata_DHORTS_agitata_c lower bound [fraction_reaction] | several | 3.5.2.3 | agitata_NZ_KI912532_1_372079_371036 | -
agitata_GMPS_agitata_c: Xanthosine-5'-phosphate:ammonia ligase (AMP-forming) | ATP0 [agitata_c] + NH30 [agitata_c] + XMP0 [agitata_c] + 0.01 agitata_GMPS_agitata_c upper bound [fraction_reaction] -> AMP0 [agitata_c] + GMP0 [agitata_c] + 3 H+0 [agitata_c] + PPi0 [agitata_c] | several | 6.3.5.2, 6.3.4.1 | agitata_NZ_KI912532_1_2760967_2759342 | -
agitata_ADSL1r_agitata_c: N6-(1,2-dicarboxyethyl)AMP AMP-lyase (fumarate-forming) | Adenylosuccinate0 [agitata_c] + 0.01 agitata_ADSL1r_agitata_c upper bound [fraction_reaction] <-> AMP0 [agitata_c] + Fumarate0 [agitata_c] + 0.01 agitata_ADSL1r_agitata_c lower bound [fraction_reaction] | several | 4.3.2.2 | agitata_NZ_KI912532_1_3606105_3604741 | -
agitata_GMPS2_agitata_c: Xanthosine-5'-phosphate:L-glutamine amido-ligase (AMP-forming) | ATP0 [agitata_c] + L-Glutamine0 [agitata_c] + H2O0 [agitata_c] + XMP0 [agitata_c] + 0.01 agitata_GMPS2_agitata_c upper bound [fraction_reaction] -> AMP0 [agitata_c] + L-Glutamate0 [agitata_c] + GMP0 [agitata_c] + 3 H+0 [agitata_c] + PPi0 [agitata_c] | several | 6.3.5.2, 6.3.4.1 | agitata_NZ_KI912532_1_2760967_2759342 | -
agitata_GLUPRT_agitata_c: 5-phosphoribosylamine:diphosphate phospho-alpha-D-ribosyltransferase (glutamate-amidating) | L-Glutamine0 [agitata_c] + H2O0 [agitata_c] + PRPP0 [agitata_c] + 0.01 agitata_GLUPRT_agitata_c lower bound [fraction_reaction] -> L-Glutamate0 [agitata_c] + H+0 [agitata_c] + PPi0 [agitata_c] + 5-Phosphoribosylamine0 [agitata_c] | several | 2.4.2.14 | agitata_NZ_KI912532_1_91621_90170 | -
agitata_ICH_agitata_c: IMP 1,2-hydrolase (decyclizing) | H2O0 [agitata_c] + IMP0 [agitata_c] + 0.01 agitata_ICH_agitata_c upper bound [fraction_reaction] <-> FAICAR0 [agitata_c] + 0.01 agitata_ICH_agitata_c lower bound [fraction_reaction] | several | 3.5.4.10 | agitata_NZ_KI912532_1_1442478_1440895 | -
agitata_AICART_agitata_c: 10-Formyltetrahydrofolate:5'-phosphoribosyl-5-amino-4-imidazolecarboxamide formyltransferase | 10-Formyltetrahydrofolate0 [agitata_c] + AICAR0 [agitata_c] + 0.01 agitata_AICART_agitata_c upper bound [fraction_reaction] <-> FAICAR0 [agitata_c] + Tetrahydrofolate0 [agitata_c] + 0.01 agitata_AICART_agitata_c lower bound [fraction_reaction] | several | 2.1.2.3 | agitata_NZ_KI912532_1_1442478_1440895 | -
agitata_ADSS_agitata_c: IMP:L-aspartate ligase (GDP-forming) | L-Aspartate0 [agitata_c] + GTP0 [agitata_c] + IMP0 [agitata_c] + 0.01 agitata_ADSS_agitata_c upper bound [fraction_reaction] -> Adenylosuccinate0 [agitata_c] + GDP0 [agitata_c] + 2 H+0 [agitata_c] + Phosphate0 [agitata_c] | several | 6.3.4.4 | agitata_NZ_KI912532_1_2146376_2147680 | -
agitata_ORPT_agitata_c: Orotidine-5'-phosphate:diphosphate phospho-alpha-D-ribosyl-transferase | Orotate0 [agitata_c] + PRPP0 [agitata_c] + 0.01 agitata_ORPT_agitata_c lower bound [fraction_reaction] -> H+0 [agitata_c] + Orotidylic acid0 [agitata_c] + PPi0 [agitata_c] | several | 2.4.2.10 | agitata_NZ_KI912532_1_761493_762110 | -
agitata_AIRC3_agitata_c: 5-carboxyamino-1-(5-phospho-D-ribosyl)imidazole carboxymutase | 5-phosphoribosyl-5arboxyaminoimidazole0 [agitata_c] + 0.01 agitata_AIRC3_agitata_c upper bound [fraction_reaction] <-> 5'-Phosphoribosyl-4arboxy-5-aminoimidazole0 [agitata_c] + 0.01 agitata_AIRC3_agitata_c lower bound [fraction_reaction] | several | 5.4.99.18 | - | -